One subsystem of AGORA2 Dorea formicigenerans ATCC 27755, a genome-scale metabolic model of Dorea formicigenerans ATCC 27755, version 2.01: 3 reactions and 2 genes.

1. Aminobutyraldehyde Dehydrogenase, EC 1.2.1.-, 1.2.1.19, 1.2.1.3
   4-Aminobutanal + Water + Nicotinamide adenine dinucleotide => 4-Aminobutanoate + 2 proton + Nicotinamide adenine dinucleotide - reduced  (cytosol)
   Genes: g.1356.peg.2897 or g.1356.peg.793
   Rhea 19108; KEGG R02549; MetaNetX MNXR95191

2. 4-Aminobutyraldehyde:nad[c]+ oxidoreductase, EC 1.2.1.3
   4-Aminobutanal + Water + Nicotinamide adenine dinucleotide phosphate <=> 4-Aminobutanoate + 2 proton + Nicotinamide adenine dinucleotide phosphate - reduced  (cytosol)
   Genes: g.1356.peg.2897
   MetaNetX MNXR14923

3. Beta-Aminopropion Aldehyde:NAD+ Oxidoreductase
   beta-Aminopropion aldehyde + Water + Nicotinamide adenine dinucleotide => beta-alanine + 2 proton + Nicotinamide adenine dinucleotide - reduced  (cytosol)
   Genes: g.1356.peg.2897
   MetaNetX MNXR95891

Genes: g.1356.peg.2897, g.1356.peg.793

Subsystem: Beta-alanine metabolism